CONCOCT_32 (gzampieri/syntrophy): Riboflavin metabolism
Organism: an organism or community that the file does not name
9 reactions and 2 genes.
The model file names no subsystems; reactions are grouped by the subsystem or pathway that their identifiers have in BiGG, VMH, KEGG or MetaCyc, so a group may be only a fragment of its pathway.

1. GTP 7,8-8,9-dihydrolase (diphosphate-forming), EC 3.5.4.25
   3 H2O + GTP => 3 H+ + PPi + Formate + 2,5-Diamino-6-(5'-phosphoribosylamino)-4-pyrimidineone  (cytosol)

2. 2,5-diamino-6-(5-phospho-D-ribitylamino)pyrimidin-4(3H)-one:NAD+ 1'-oxidoreductase, EC 1.1.1.302
   H+ + NADH + 2,5-Diamino-6-(5'-phosphoribosylamino)-4-pyrimidineone <=> NAD + 2,5-diamino-6-ribitylamino-4(3H)-pyrimidinone 5'-phosphate  (cytosol)

3. 2,5-diamino-6-ribitylamino-4(3H)-pyrimidinone 5'-phosphate deaminase, EC 3.5.4.26
   H+ + H2O + 2,5-diamino-6-ribitylamino-4(3H)-pyrimidinone 5'-phosphate => NH3 + 5-Amino-6--5-phosphoribitylaminouracil  (cytosol)

4. pyrimidine phosphatase, EC 3.1.3.104
   H2O + 5-Amino-6--5-phosphoribitylaminouracil => Phosphate + 4--1-D-Ribitylamino-5-aminouracil  (cytosol)

5. 5-amino-6-(D-ribitylamino)uracil butanedionetransferase, EC 2.5.1.78
   4--1-D-Ribitylamino-5-aminouracil + 3-4-dihydroxy-2-butanone4-phosphate <=> H+ + 2 H2O + Phosphate + 6-7-Dimethyl-8--1-D-ribityllumazine  (cytosol)

6. 6,7-Dimethyl-8-(1-D-ribityl)lumazine:6,7-dimethyl-8-(1-D-ribityl)lumazine 2,3-butanediyltransferase, EC 2.5.1.9
   H+ + 2 6-7-Dimethyl-8--1-D-ribityllumazine => Riboflavin + 4--1-D-Ribitylamino-5-aminouracil  (cytosol)

7. ATP:riboflavin 5'-phosphotransferase, EC 2.7.1.26
   ATP + Riboflavin => H+ + ADP + FMN  (cytosol)
   Genes: CONCOCT_32__contig91_230

8. ATP:FMN adenylyltransferase, EC 2.7.7.2
   ATP + FMN <=> PPi + FAD  (cytosol)
   Genes: CONCOCT_32__contig91_230

9. Riboflavin-5-phosphate phosphohydrolase (acid optimum), EC 3.1.3.2
   H2O + FMN => Phosphate + Riboflavin  (cytosol)
   Genes: CONCOCT_32__contig91_139